Pathway: Biosynthesis of nucleotide sugars - Rhizobium etli bv. mimosae IE4771
KEGG pathway rei01250
Organism: Rhizobium etli bv. mimosae IE4771 (Prokaryotes > Bacteria > Alphaproteobacteria > Rhizobium)
Genes are placed on KEGG's reference pathway by orthology. The organism may not use every step.
Class: Pathway map

UDP-MurNAc biosynthesis, Fru-6P => UDP-MurNAc (module M00995, complete in this genome)
1. D-Fructose 6-phosphate => D-Glucosamine 6-phosphate. L-Glutamine + D-Fructose 6-phosphate <=> L-Glutamate + D-Glucosamine 6-phosphate (R00768, EC 2.6.1.16). Catalysed by glutamine---fructose-6-phosphate transaminase (isomerizing): glmS (IE4771_CH02191), IE4771_CH04372.
2. D-Glucosamine 6-phosphate => alpha-D-Glucosamine 1-phosphate. alpha-D-Glucosamine 1-phosphate <=> D-Glucosamine 6-phosphate (R02060, EC 5.4.2.10). Catalysed by phosphoglucosamine mutase: glmM (IE4771_CH03748).
3. alpha-D-Glucosamine 1-phosphate => N-Acetyl-alpha-D-glucosamine 1-phosphate. Acetyl-CoA + alpha-D-Glucosamine 1-phosphate <=> CoA + N-Acetyl-alpha-D-glucosamine 1-phosphate (R05332, EC 2.3.1.157). Catalysed by bifunctional UDP-N-acetylglucosamine pyrophosphorylase / glucosamine-1-phosphate N-acetyltransferase: glmU (IE4771_CH02190).
4. N-Acetyl-alpha-D-glucosamine 1-phosphate => UDP-N-acetyl-alpha-D-glucosamine. UTP + N-Acetyl-alpha-D-glucosamine 1-phosphate <=> Diphosphate + UDP-N-acetyl-alpha-D-glucosamine (R00416, EC 2.7.7.23). Catalysed by bifunctional UDP-N-acetylglucosamine pyrophosphorylase / glucosamine-1-phosphate N-acetyltransferase: glmU.
5. UDP-N-acetyl-alpha-D-glucosamine => UDP-N-acetyl-3-(1-carboxyvinyl)-D-glucosamine. Phosphoenolpyruvate + UDP-N-acetyl-alpha-D-glucosamine <=> UDP-N-acetyl-3-(1-carboxyvinyl)-D-glucosamine + Orthophosphate (R00660, EC 2.5.1.7). Catalysed by UDP-N-acetylglucosamine 1-carboxyvinyltransferase: murA (IE4771_CH00646).
6. UDP-N-acetyl-3-(1-carboxyvinyl)-D-glucosamine => UDP-N-acetylmuramate. UDP-N-acetylmuramate + NAD+ <=> UDP-N-acetyl-3-(1-carboxyvinyl)-D-glucosamine + NADH + H+ (R03191, EC 1.3.1.98). Catalysed by UDP-N-acetylmuramate dehydrogenase: murB (IE4771_CH03108). Alternatively: UDP-N-acetylmuramate + NADP+ <=> UDP-N-acetyl-3-(1-carboxyvinyl)-D-glucosamine + NADPH + H+ (R03192, EC 1.3.1.98). Catalysed by UDP-N-acetylmuramate dehydrogenase: murB.

dTDP-L-Rha biosynthesis, Glc-1P => dTDP-L-Rha (module M00793, complete in this genome)
1. D-Glucose 1-phosphate => dTDP-glucose. dTTP + D-Glucose 1-phosphate <=> Diphosphate + dTDP-glucose (R02328, EC 2.7.7.24). Catalysed by glucose-1-phosphate thymidylyltransferase: rmlA (IE4771_CH01567).
2. dTDP-glucose => dTDP-4-oxo-6-deoxy-D-glucose. dTDP-glucose <=> dTDP-4-oxo-6-deoxy-D-glucose + H2O (R06513, EC 4.2.1.46). Catalysed by dTDP-glucose 4,6-dehydratase: rfbB (IE4771_CH01569).
3. dTDP-4-oxo-6-deoxy-D-glucose <=> dTDP-4-dehydro-beta-L-rhamnose (R06514, EC 5.1.3.13). Catalysed by dTDP-4-dehydrorhamnose 3,5-epimerase: rfbC-1 (IE4771_CH00257), rfbC-2 (IE4771_CH01570).
4. dTDP-4-dehydro-beta-L-rhamnose => dTDP-L-rhamnose. dTDP-L-rhamnose + NADP+ <=> dTDP-4-dehydro-beta-L-rhamnose + NADPH + H+ (R02777, EC 1.1.1.133). Catalysed by dTDP-4-dehydrorhamnose reductase: rfbD (IE4771_CH01568).

UDP-Glc biosynthesis, Glc => UDP-Glc (module M00549, complete in this genome)
1. alpha-D-Glucose => alpha-D-Glucose 6-phosphate. ATP + alpha-D-Glucose <=> ADP + alpha-D-Glucose 6-phosphate (R01786, EC 2.7.1.2). Catalysed by glucokinase: glk (IE4771_CH00192); glucokinase: IE4771_CH02330.
2. alpha-D-Glucose 6-phosphate => D-Glucose 1-phosphate. D-Glucose 1-phosphate <=> alpha-D-Glucose 6-phosphate (R00959, EC 5.4.2.2). Catalysed by phosphoglucomutase: pgm (IE4771_CH03914).
3. D-Glucose 1-phosphate => UDP-glucose. UTP + D-Glucose 1-phosphate <=> Diphosphate + UDP-glucose (R00289, EC 2.7.7.9). Catalysed by UTP--glucose-1-phosphate uridylyltransferase: exoN (IE4771_CH03875).

UDP-Xyl/L-Ara biosynthesis, UDP-Glc => UDP-Xyl => UDP-L-Ala (module M00997, complete in this genome)
1. UDP-glucose => UDP-glucuronate. UDP-glucose + H2O + 2 NAD+ <=> UDP-glucuronate + 2 NADH + 2 H+ (R00286, EC 1.1.1.22). Catalysed by UDPglucose 6-dehydrogenase: rkpK (IE4771_CH03506).
2. UDP-glucuronate => UDP-D-xylose. UDP-glucuronate <=> UDP-D-xylose + CO2 (R01384, EC 4.1.1.35). Catalysed by UDP-glucuronate decarboxylase: IE4771_CH00074, IE4771_PE00386, IE4771_PE00399.
3. UDP-D-xylose <=> UDP-L-arabinose. UDP-L-arabinose <=> UDP-D-xylose (R01473, EC 5.1.3.5). Catalysed by UDP-arabinose 4-epimerase: exoB-1 (IE4771_CH00075).

UDP-QuiNAc biosynthesis, UDP-GlcNAc => UDP-QuiNAc (module M01009, complete in this genome)
1. UDP-N-acetyl-alpha-D-glucosamine => UDP-2-acetamido-4-dehydro-2,6-dideoxyglucose. UDP-N-acetyl-alpha-D-glucosamine <=> UDP-2-acetamido-4-dehydro-2,6-dideoxyglucose + H2O (R10266, EC 4.2.1.135). Catalysed by UDP-N-acetylglucosamine 4,6-dehydratase: IE4771_CH00815, IE4771_PE00328.
2. UDP-2-acetamido-4-dehydro-2,6-dideoxyglucose => UDP-2-acetamido-2,6-dideoxy-alpha-D-glucose. UDP-2-acetamido-4-dehydro-2,6-dideoxyglucose + NADPH + H+ <=> UDP-2-acetamido-2,6-dideoxy-alpha-D-glucose + NADP+ (R12556, EC 1.1.1.426). Catalysed by UDP-N-acetyl-alpha-D-quinovosamine dehydrogenase: IE4771_CH03107. Alternatively: UDP-2-acetamido-4-dehydro-2,6-dideoxyglucose + NADH + H+ <=> UDP-2-acetamido-2,6-dideoxy-alpha-D-glucose + NAD+ (R12760, EC 1.1.1.426). Catalysed by UDP-N-acetyl-alpha-D-quinovosamine dehydrogenase: IE4771_CH03107.

GDP-L-Fuc biosynthesis, GDP-Man => GDP-L-Fuc (module M01016, complete in this genome)
1. GDP-mannose => GDP-4-dehydro-6-deoxy-D-mannose. GDP-mannose <=> GDP-4-dehydro-6-deoxy-D-mannose + H2O (R00888, EC 4.2.1.47). Catalysed by GDPmannose 4,6-dehydratase: noeL-1 (IE4771_CH00817), noeL-2 (IE4771_PE00388).
2. GDP-4-dehydro-6-deoxy-D-mannose => GDP-L-fucose. GDP-L-fucose + NADP+ <=> GDP-4-dehydro-6-deoxy-D-mannose + NADPH + H+ (R05692, EC 1.1.1.271). Catalysed by GDP-L-fucose synthase: IE4771_CH00818.

GDP-D-Rha4N biosynthesis, Fru-6P => GDP-D-Rha4N (module M01006, partly present)
1. D-Fructose 6-phosphate <=> D-Mannose 6-phosphate. Reaction R00772. No gene is listed for this step.
2. D-Mannose 6-phosphate <=> D-Mannose 1-phosphate (R01818, EC 5.4.2.8). Catalysed by phosphomannomutase: noeK-1 (IE4771_CH03513), noeK-2 (IE4771_PE00168).
3. D-Mannose 1-phosphate => GDP-mannose. GTP + D-Mannose 1-phosphate <=> Diphosphate + GDP-mannose (R00885, EC 2.7.7.13). Catalysed by mannose-1-phosphate guanylyltransferase: IE4771_CH03514, IE4771_PE00167.
4. GDP-mannose => GDP-4-dehydro-6-deoxy-D-mannose. Reaction R00888 (noeL-1, noeL-2), as in step 1 of module M01016.
5. GDP-4-dehydro-6-deoxy-D-mannose => GDP-4-amino-4,6-dideoxy-alpha-D-mannose. GDP-4-amino-4,6-dideoxy-alpha-D-mannose + 2-Oxoglutarate <=> GDP-4-dehydro-6-deoxy-D-mannose + L-Glutamate (R10460, EC 2.6.1.102). Catalysed by perosamine synthetase: IE4771_CH00255.

CMP-KDO biosynthesis, ribulose-5P => CMP-KDO (module M00063, partly present)
1. D-Ribulose 5-phosphate => D-Arabinose 5-phosphate. D-Arabinose 5-phosphate <=> D-Ribulose 5-phosphate (R01530, EC 5.3.1.13). Catalysed by arabinose-5-phosphate isomerase: IE4771_CH03873.
2. D-Arabinose 5-phosphate => 3-Deoxy-D-manno-octulosonate 8-phosphate. 3-Deoxy-D-manno-octulosonate 8-phosphate + Orthophosphate <=> Phosphoenolpyruvate + D-Arabinose 5-phosphate + H2O (R03254, EC 2.5.1.55). Catalysed by 2-dehydro-3-deoxyphosphooctonate aldolase (KDO 8-P synthase): kdsA (IE4771_CH02062).
3. 3-Deoxy-D-manno-octulosonate 8-phosphate => 3-Deoxy-D-manno-octulosonate. Reaction R03350. No gene is listed for this step.
4. 3-Deoxy-D-manno-octulosonate => CMP-3-deoxy-D-manno-octulosonate. CTP + 3-Deoxy-D-manno-octulosonate <=> Diphosphate + CMP-3-deoxy-D-manno-octulosonate (R03351, EC 2.7.7.38). Catalysed by 3-deoxy-manno-octulosonate cytidylyltransferase (CMP-KDO synthetase): kdsB (IE4771_CH00150).

CDP-Tyv biosynthesis, Glc-1P => CDP-Par => CDP-Tyv (module M01029, partly present)
1. D-Glucose 1-phosphate => CDP-glucose. CTP + D-Glucose 1-phosphate <=> Diphosphate + CDP-glucose (R00956, EC 2.7.7.33). Catalysed by glucose-1-phosphate cytidylyltransferase: rfbF (IE4771_CH00260).
2. CDP-glucose => CDP-4-dehydro-6-deoxy-D-glucose. CDP-glucose <=> CDP-4-dehydro-6-deoxy-D-glucose + H2O (R02426, EC 4.2.1.45). Catalysed by CDP-glucose 4,6-dehydratase: rfbG (IE4771_CH00259).
3. CDP-4-dehydro-6-deoxy-D-glucose => CDP-4-dehydro-3,6-dideoxy-D-glucose. Reaction R03391 or R03392. No gene is listed for this step.
4. CDP-4-dehydro-3,6-dideoxy-D-glucose => CDP-3,6-dideoxy-D-glucose. Reaction R04265. No gene is listed for this step.
5. CDP-3,6-dideoxy-D-glucose <=> CDP-3,6-dideoxy-D-mannose (R04266, EC 5.1.3.10). Catalysed by CDP-paratose 2-epimerase: IE4771_PE00381.

UDP-MurNAc biosynthesis, anhMurNAc => UDP-MurNAc (module M00996, partly present)
1. 1,6-Anhydro-N-acetyl-beta-muramate => N-Acetylmuramic acid 6-phosphate. ATP + 1,6-Anhydro-N-acetyl-beta-muramate + H2O <=> ADP + N-Acetylmuramic acid 6-phosphate (R12755, EC 2.7.1.170). Catalysed by anhydro-N-acetylmuramic acid kinase: anmK (IE4771_CH02398).
2. N-Acetylmuramic acid 6-phosphate => N-Acetylmuramate. Reaction R11785. No gene is listed for this step.
3. N-Acetylmuramate => N-Acetylmuramic acid alpha-1-phosphate. N-Acetylmuramate + ATP <=> N-Acetylmuramic acid alpha-1-phosphate + ADP (R11024, EC 2.7.1.221). Catalysed by N-acetylmuramate 1-kinase: IE4771_CH00029.
4. N-Acetylmuramic acid alpha-1-phosphate => UDP-N-acetylmuramate. N-Acetylmuramic acid alpha-1-phosphate + UTP <=> UDP-N-acetylmuramate + Diphosphate (R11025, EC 2.7.7.99). Catalysed by N-acetyl-alpha-D-muramate 1-phosphate uridylyltransferase: IE4771_CH00028.

UDP-GalNAcA biosynthesis, UDP-GlcNAc => UDP-GalNAcA (module M01036, partly present)
1. UDP-N-acetyl-alpha-D-glucosamine => UDP-N-acetyl-2-amino-2-deoxy-D-glucuronate. UDP-N-acetyl-alpha-D-glucosamine + 2 NAD+ + H2O <=> UDP-N-acetyl-2-amino-2-deoxy-D-glucuronate + 2 NADH + 2 H+ (R00421, EC 1.1.1.136). Catalysed by UDP-N-acetyl-D-glucosamine/UDP-N-acetyl-D-galactosamine dehydrogenase: IE4771_CH00800; UDP-N-acetyl-D-glucosamine dehydrogenase: IE4771_PC00041.
2. UDP-N-acetyl-2-amino-2-deoxy-D-glucuronate <=> UDP-N-acetyl-D-galactosaminuronic acid. Reaction R08706. No gene is listed for this step.
3. From the substrate of step 1: UDP-N-acetyl-alpha-D-glucosamine <=> UDP-N-acetyl-D-galactosamine. Reaction R00418. No gene is listed for this step.
4. UDP-N-acetyl-D-galactosamine => UDP-N-acetyl-D-galactosaminuronic acid. UDP-N-acetyl-D-galactosamine + 2 NAD+ + H2O <=> UDP-N-acetyl-D-galactosaminuronic acid + 2 NADH + 2 H+ (R06894, EC 1.1.1.-). Catalysed by UDP-N-acetyl-D-glucosamine/UDP-N-acetyl-D-galactosamine dehydrogenase: IE4771_CH00800.

Further reactions
- Sedoheptulose 7-phosphate <=> D-glycero-beta-D-manno-Heptose 7-phosphate (R05645, EC 5.3.1.28). Catalysed by D-sedoheptulose 7-phosphate isomerase: gmhA (IE4771_CH02329).
- UDP-2-acetamido-3-amino-2,3-dideoxy-alpha-D-glucuronate => UDP-2,3-diacetamido-2,3-dideoxy-alpha-D-glucuronate. Acetyl-CoA + UDP-2-acetamido-3-amino-2,3-dideoxy-alpha-D-glucuronate <=> CoA + UDP-2,3-diacetamido-2,3-dideoxy-alpha-D-glucuronate (R10100, EC 2.3.1.201). Catalysed by UDP-2-acetamido-3-amino-2,3-dideoxy-glucuronate N-acetyltransferase: IE4771_PE00402.
- Sedoheptulose 7-phosphate <=> D-glycero-alpha-D-manno-Heptose 7-phosphate (R09769, EC 5.3.1.28). Catalysed by D-sedoheptulose 7-phosphate isomerase: gmhA.
- N,N'-Diacetyllegionaminate => CMP-N,N'-diacetyllegionaminate. CTP + N,N'-Diacetyllegionaminate <=> CMP-N,N'-diacetyllegionaminate + Diphosphate (R10182, EC 2.7.7.82). Catalysed by CMP-N,N'-diacetyllegionaminic acid synthase: IE4771_CH00806.
- N-Acetyl-D-glucosamine => N-Acetyl-D-glucosamine 6-phosphate. ATP + N-Acetyl-D-glucosamine <=> ADP + N-Acetyl-D-glucosamine 6-phosphate (R01201, EC 2.7.1.59). Catalysed by N-acetylglucosamine kinase: IE4771_CH04013.
- UDP-glucuronate <=> UDP-D-galacturonate (R01385, EC 5.1.3.6). Catalysed by UDP-glucuronate 4-epimerase: IE4771_CH00801, lpsL-1 (IE4771_CH03517), lpsL-2 (IE4771_PE00187).
- UDP-glucose <=> UDP-alpha-D-galactose (R00291, EC 5.1.3.2). Catalysed by UDP-glucose 4-epimerase: exoB-2 (IE4771_CH00636), IE4771_CH03462, IE4771_CH03786, exoB-3 (IE4771_CH04319), exoB-4 (IE4771_PE00166), IE4771_PE00406.
- D-Glucose 1-phosphate => ADP-glucose. ATP + D-Glucose 1-phosphate <=> Diphosphate + ADP-glucose (R00948, EC 2.7.7.27). Catalysed by glucose-1-phosphate adenylyltransferase: glgC (IE4771_CH03912).
- dTDP-6-deoxy-beta-L-talose <=> dTDP-L-rhamnose (R10279, EC 5.1.3.25). Catalysed by dTDP-L-rhamnose 4-epimerase: IE4771_PE00380.
- alpha-D-Glucose 6-phosphate <=> D-Fructose 6-phosphate (R13199, EC 5.3.1.9). Catalysed by glucose-6-phosphate isomerase: pgi (IE4771_CH00520).
- UDP-glucose => UDP-6-sulfoquinovose. UDP-glucose + Sulfite <=> UDP-6-sulfoquinovose + H2O (R05775, EC 3.13.1.1). Catalysed by UDP-sulfoquinovose synthase: IE4771_CH03758.
- N-Acetyl-D-glucosamine => N-Acetyl-alpha-D-glucosamine 1-phosphate. N-Acetyl-D-glucosamine + ATP <=> N-Acetyl-alpha-D-glucosamine 1-phosphate + ADP (R08968, EC 2.7.1.162, 2.7.1.-). Catalysed by N-acetylmuramate 1-kinase: IE4771_CH00029.
- D-Fructose => D-Fructose 6-phosphate. ATP + D-Fructose <=> ADP + D-Fructose 6-phosphate (R00760, EC 2.7.1.4). Catalysed by fructokinase: frk (IE4771_CH00518).

Modules complete in this genome
- UDP-Glc biosynthesis, Glc => UDP-Glc (M00549)
- dTDP-L-Rha biosynthesis, Glc-1P => dTDP-L-Rha (M00793)
- UDP-GlcNAc biosynthesis, prokaryotes, Fru-6P => UDP-GlcNAc (M00909)
- UDP-MurNAc biosynthesis, Fru-6P => UDP-MurNAc (M00995)
- GDP-L-Fuc biosynthesis, GDP-Man => GDP-L-Fuc (M01016)
- UDP-Xyl/L-Ara biosynthesis, UDP-Glc => UDP-Xyl => UDP-L-Ala (M00997)
- UDP-GlcA/GalA biosynthesis, UDP-Glc => UDP-GlcA => UDP-GalA (M00999)
- UDP-QuiNAc biosynthesis, UDP-GlcNAc => UDP-QuiNAc (M01009)
